purine ribonucleosides degradation in an organism or community that the file does not name
Subsystem of Cecum.out.p_ctg.gfa.seq.fa.len.circular.fa.009 (ParkinsonLab/ChickenGIT_modeling), a genome-scale metabolic model of an organism or community that the file does not name. It holds 13 reactions and 3 genes.

1. Adenosine:phosphate alpha-D-ribosyltransferase, EC 2.4.2.1
   Phosphate + Adenosine <-> Ribose 1-phosphate + Adenine  (cytosol)
   Genes: Cecum_out_p_ctg_gfa_seq_fa_len_circular__1097919_1097203

2. Deoxyadenosine:orthophosphate ribosyltransferase, EC 2.4.2.1
   Phosphate + Deoxyadenosine <-> Adenine + deoxyribose-1-phosphate  (cytosol)
   Genes: Cecum_out_p_ctg_gfa_seq_fa_len_circular__1097919_1097203

3. Deoxyguanosine:orthophosphate ribosyltransferase, EC 2.4.2.2, 2.4.2.4
   Phosphate + Deoxyguanosine <-> deoxyribose-1-phosphate + Guanine  (cytosol)
   Genes: Cecum_out_p_ctg_gfa_seq_fa_len_circular__1097919_1097203 or Cecum_out_p_ctg_gfa_seq_fa_len_circular__987183_988376

4. guanosine:phosphate alpha-D-ribosyltransferase, EC 2.4.2.1
   Phosphate + Guanosine <-> Ribose 1-phosphate + Guanine  (cytosol)
   Genes: Cecum_out_p_ctg_gfa_seq_fa_len_circular__1097919_1097203

5. D-Ribose 1,5-phosphomutase, EC 5.4.2.2, 2.7.5.1
   Ribose 1-phosphate <-> ribose-5-phosphate  (cytosol)
   Genes: Cecum_out_p_ctg_gfa_seq_fa_len_circular__791400_789838

6. inosine:phosphate alpha-D-ribosyltransferase, EC 2.4.2.1
   Phosphate + Inosine <-> Ribose 1-phosphate + HYXN  (cytosol)
   Genes: Cecum_out_p_ctg_gfa_seq_fa_len_circular__1097919_1097203

7. Deoxyinosine:orthophosphate ribosyltransferase, EC 2.4.2.2, 2.4.2.4
   Phosphate + Deoxyinosine <-> deoxyribose-1-phosphate + HYXN  (cytosol)
   Genes: Cecum_out_p_ctg_gfa_seq_fa_len_circular__1097919_1097203 or Cecum_out_p_ctg_gfa_seq_fa_len_circular__987183_988376

8. deoxyuridine:orthophosphate 2-deoxy-D-ribosyltransferase, EC 2.4.2.2, 2.4.2.4
   Phosphate + Deoxyuridine <-> Uracil + deoxyribose-1-phosphate  (cytosol)
   Genes: Cecum_out_p_ctg_gfa_seq_fa_len_circular__1097919_1097203 or Cecum_out_p_ctg_gfa_seq_fa_len_circular__987183_988376

9. purine-nucleoside:phosphate ribosyltransferase, EC 2.4.2.1
   Phosphate + Nebularine <-> Ribose 1-phosphate + Purine  (cytosol)
   Genes: Cecum_out_p_ctg_gfa_seq_fa_len_circular__1097919_1097203

10. D-Ribose 1,5-phosphomutase, EC 5.4.2.2, 2.7.5.1
   Ribose 1-phosphate <-> alpha-D-Ribose 5-phosphate  (cytosol)
   Genes: Cecum_out_p_ctg_gfa_seq_fa_len_circular__791400_789838

11. N-Ribosylnicotinamide:orthophosphate ribosyltransferase, EC 2.4.2.1
   Phosphate + N-Ribosylnicotinamide -> H+ + Ribose 1-phosphate + Nicotinamide  (cytosol)
   Genes: Cecum_out_p_ctg_gfa_seq_fa_len_circular__1097919_1097203

12. Nicotinate D-ribonucleoside:orthophosphate ribosyltransferase, EC 2.4.2.1
   Phosphate + Nicotinate D-ribonucleoside -> H+ + Ribose 1-phosphate + Niacin  (cytosol)
   Genes: Cecum_out_p_ctg_gfa_seq_fa_len_circular__1097919_1097203

13. Xanthosine:orthophosphate ribosyltransferase, EC 2.4.2.1
   Phosphate + Xanthosine -> Ribose 1-phosphate + XAN  (cytosol)
   Genes: Cecum_out_p_ctg_gfa_seq_fa_len_circular__1097919_1097203

Genes: Cecum_out_p_ctg_gfa_seq_fa_len_circular__791400_789838, Cecum_out_p_ctg_gfa_seq_fa_len_circular__1097919_1097203, Cecum_out_p_ctg_gfa_seq_fa_len_circular__987183_988376